Zeatin biosynthesis in Candidatus Portiera aleyrodidarum BT-B-HRs
Subsystem of Path2Models BMID000000142507, a genome-scale metabolic model of Candidatus Portiera aleyrodidarum BT-B-HRs. It holds 1 reaction and 1 gene.
The model assigns no subsystems; reactions are grouped by the KEGG pathway of their KEGG reaction, so a group may be only a fragment of its pathway. Arrows are two-way because the pipeline did not curate directions.

1. delta2-isopentenyl-diphosphate:tRNA isopentenyltransferase (MNXR59223_i), EC 2.5.1.75, 2.5.1.8
   Dimethylallyl diphosphate + polynucleotide <=> diphosphate(3-) + tRNA containing 6-isopentenyladenosine  (intracellular)
   Genes: B186_RS00240
   KEGG R01122